Fatty acid oxidation in Bacillus cereus B5 2
Subsystem of AGORA2 Bacillus cereus B5 2, a genome-scale metabolic model of Bacillus cereus B5 2, version 2.01. It holds 14 reactions and 25 genes.

- Acetyl-CoA + Butanoyl-CoA <=> 3-Oxohexanoyl-CoA + Coenzyme A in the cytosol. acetyl-CoA C-acyltransferase (butanoyl-CoA) (r) (EC 2.3.1.16), encoded by KQ3_RS25475 or (KQ3_RS16670 or KQ3_RS23980 or KQ3_RS18930) or (WP_016086808.1 or KQ3_RS23980 or WP_016086473.1 or KQ3_RS16670 or WP_001206340.1 or KQ3_RS18930 or WP_016085455.1).
- Acetyl-CoA + Hexanoyl-CoA (n-C6:0CoA) <=> 3-Oxooctanoyl-CoA + Coenzyme A in the cytosol. acetyl-CoA C-acyltransferase (hexanoyl-CoA) (r) (EC 2.3.1.16), encoded by KQ3_RS25475 or (KQ3_RS23980 or KQ3_RS16670 or KQ3_RS18930).
- Acetyl-CoA + Octanoyl-CoA (n-C8:0CoA) <=> 3-Oxodecanoyl-CoA + Coenzyme A in the cytosol. acetyl-CoA C-acyltransferase (octanoyl-CoA) (r) (EC 2.3.1.16), encoded by KQ3_RS25475 or (KQ3_RS23980 or KQ3_RS16670 or KQ3_RS18930).
- Acetyl-CoA + Decanoyl-CoA (n-C10:0CoA) <=> 3-Oxododecanoyl-CoA + Coenzyme A in the cytosol. acetyl-CoA C-acyltransferase (decanoyl-CoA) (r) (EC 2.3.1.16), encoded by KQ3_RS25475 or (KQ3_RS23980 or KQ3_RS16670 or KQ3_RS18930).
- Acetyl-CoA + Dodecanoyl-CoA (n-C12:0CoA) <=> 3-Oxotetradecanoyl-CoA + Coenzyme A in the cytosol. acetyl-CoA C-acyltransferase (dodecanoyl-CoA) (r) (EC 2.3.1.16), encoded by KQ3_RS25475 or (KQ3_RS23980 or KQ3_RS16670 or KQ3_RS18930).
- Acetyl-CoA + Tetradecanoyl-CoA (n-C14:0CoA) <=> 3-oxopalmitoyl-CoA(4-) + Coenzyme A in the cytosol. acetyl-CoA C-acyltransferase (tetradecanoyl-CoA) (r) (EC 2.3.1.16), encoded by KQ3_RS25475 or (KQ3_RS16670 or KQ3_RS23980 or KQ3_RS18930).
- Water + O-Acylcarnitine <=> R total + L-Carnitine + proton in the cytosol. O-Acylcarnitine acylhydrolase, encoded by KQ3_RS15565 or WP_016087001.1.
- Acetyl-CoA + ATP + Bicarbonate => ADP + proton + Malonyl-CoA + hydrogenphosphate in the cytosol. Acetyl Coenzyme A Carboxylase (EC 6.4.1.2), encoded by KQ3_RS28595 or KQ3_RS29045.
- acyl carrier protein + Malonyl-CoA <=> Coenzyme A + Malonyl-[acyl-carrier protein] in the cytosol. Malonyl Coenzyme A-Acp Transacylase (EC 2.3.1.85), encoded by KQ3_RS18050 or WP_016086596.1.
- acyl carrier protein + Acetyl-CoA <=> Acetyl-ACP + Coenzyme A in the cytosol. Acetyl Coenzyme A Acp Transacylase (EC 2.3.1.38), encoded by (KQ3_RS07580 or KQ3_RS08150 or KQ3_RS04685) and KQ3_RS04690.
- (S)-3-Hydroxyacyl-CoA + Nicotinamide adenine dinucleotide <=> 3-Oxoacyl-CoA + proton + Nicotinamide adenine dinucleotide - reduced in the cytosol. (3S)-3-Hydroxyacyl-CoA:NAD+ oxidoreductase, encoded by KQ3_RS23985.
- Nicotinamide adenine dinucleotide phosphate + (R)-3-Hydroxyacyl-CoA <=> 3-Oxoacyl-CoA + proton + Nicotinamide adenine dinucleotide phosphate - reduced in the cytosol. (3R)-3-Hydroxyacyl-CoA:NADP+ oxidoreductase, encoded by WP_016088791.1 or KQ3_RS05360.
- 3-Hydroxybutanoyl-CoA + Nicotinamide adenine dinucleotide phosphate <=> Acetoacetyl-CoA + 2 proton + Nicotinamide adenine dinucleotide phosphate - reduced in the cytosol. (S)-3-Hydroxybutanoyl-CoA:NADP+ oxidoreductase, encoded by WP_000538860.1 or KQ3_RS25470.
- O2 + Palmitoyl-CoA (n-C16:0CoA) + All-trans-Retinol => Retinyl Palmitate + Coenzyme A + Water in the cytosol. Palmitoyl-CoA:retinol O-acyltransferase, encoded by KQ3_RS25695 or WP_016085418.1.

Genes: KQ3_RS25475, KQ3_RS16670, KQ3_RS23980, KQ3_RS18930, WP_016086808.1, WP_016086473.1, WP_001206340.1, WP_016085455.1, KQ3_RS15565, WP_016087001.1, KQ3_RS28595, KQ3_RS29045, KQ3_RS07580, KQ3_RS08150, KQ3_RS04685, KQ3_RS04690, KQ3_RS23985, WP_016088791.1, KQ3_RS05360, WP_000538860.1, KQ3_RS25470, KQ3_RS18050, WP_016086596.1, KQ3_RS25695, WP_016085418.1